Miscellaneous in an organism or community that the file does not name
Subsystem of new_model_v2 (LewisLabUCSD/celegans_reconciliation), a genome-scale metabolic model of an organism or community that the file does not name. It holds 29 reactions and 27 genes.

1. NADPH2:quinone oxidoreductase (RC02364)
   H+ + NADPH + Ubiquinone -> NADP+ + Ubiquinol  (cytosol)
   Genes: F39B2.3

2. diphosphate phosphohydrolase (RC00004)
   H2O + Diphosphate -> H+ + 2 Phosphate  (cytosol)
   Genes: C13C4.4

3. diphosphate phosphohydrolase (RM00004)
   H2O + Diphosphate -> H+ + 2 Phosphate  (mitochondrion)
   Genes: C47E12.4

4. artificial quinone conversion (q8 to q pool) (RMC0027)
   Ubiquinone-8 -> Ubiquinone  (mitochondrion)
   Genes: NA

5. artificial quinone conversion (q9 to q pool) (RMC0028)
   Ubiquinone-9 -> Ubiquinone  (mitochondrion)
   Genes: NA

6. NADH:ferricytochrome-b5 oxidoreductase (RC00100)
   H+ + NADH + 2 Ferricytochrome b5 <-> NAD+ + 2 Ferrocytochrome b5  (cytosol)
   Genes: T05H4.4 or T05H4.5

7. NADPH:ferricytochrome-b5 oxidoreductase (RC08539)
   H+ + NADPH + 2 Ferricytochrome b5 <-> NADP+ + 2 Ferrocytochrome b5  (cytosol)
   Genes: K10D2.6

8. 2-alkenal reductase (RC02463)
   H+ + NADPH + Hexadecenal -> NADP+ + Hexadecanal  (cytosol)
   Genes: unknown gene

9. D-alanine:oxygen oxidoreductase (deaminating) (RC05861)
   H2O + O2 + D-Alanine -> Pyruvate + Hydrogen peroxide + Ammonium  (cytosol)
   Genes: Y69A2AR.5

10. NADPH:oxygen oxidoreductase (RC07172)
   H+ + NADPH + O2 -> NADP+ + Hydrogen peroxide  (cytosol)
   Genes: F56C11.1

11. NADH:oxygen oxidoreductase (RC07171)
   H+ + NADH + O2 -> NAD+ + Hydrogen peroxide  (cytosol)
   Genes: F56C11.1

12. thiosulfate:cyanide sulfurtranserase (RM01931)
   Hydrogen cyanide + Thiosulfate <-> H+ + Sulfite + Thiocyanate  (mitochondrion)
   Genes: D2023.5 or H12D21.4 or H12D21.7 or F11G11.9 or Y59H11AM.2 or Y59H11AM.3 or R186.6

13. Adenosine 3,5-bisphosphate 3-phosphohydrolase (RC00188)
   H2O + Adenosine 3,5-bisphosphate -> AMP + Phosphate  (cytosol)
   Genes: ZK430.2 or Y6B3B.5

14. inorganic triphosphatase (RC00138)
   H2O + Inorganic triphosphate -> H+ + Phosphate + Diphosphate  (cytosol)
   Genes: unknown gene

15. inorganic triphosphatase (mitochondrial) (RM00138)
   H2O + Inorganic triphosphate -> H+ + Phosphate + Diphosphate  (mitochondrion)
   Genes: unknown gene

16. thiosulfate:cyanide sulfurtranserase (RC01931)
   Hydrogen cyanide + Thiosulfate <-> H+ + Sulfite + Thiocyanate  (cytosol)
   Genes: D2023.5 or H12D21.4 or H12D21.7 or F11G11.9 or Y59H11AM.2 or Y59H11AM.3 or R186.6

17. 3-mercaptopyruvate:cyanide sulfurtransferase (RC03106)
   Mercaptopyruvate + Hydrogen cyanide -> H+ + Pyruvate + Thiocyanate  (cytosol)
   Genes: D2023.5 or H12D21.4 or H12D21.7 or F11G11.9 or Y59H11AM.2 or Y59H11AM.3 or R186.6

18. Trihexosylceramide galactohydrolase (RC03618)
   H2O + trihexosyl ceramide <-> D-Galactose + galactosyl glucosyl ceramide  (cytosol)
   Genes: R07B7.11

19. Trihexosylceramide N-acetylhexosaminohydrolase (RC04184)
   trihexosyl ceramide + N-Acetyl-D-galactosamine <-> H2O + globoside  (cytosol)
   Genes: T14F9.3 or C14C11.3 or Y39A1C.4 or Y51F10.5 or Y70D2A.2

20. alpha-N-Acetyl-D-galactosaminide N-acetylgalactosaminohydrolase (RC04183)
   globoside + N-Acetyl-D-galactosamine <-> H2O + Forssman hapten  (cytosol)
   Genes: R07B7.11

21. Forssman hapten demand (DMN1005)
   Forssman hapten ->  (cytosol)
   Genes: NA

22. oxidation of quinone (DMN0033)
   Ubiquinol -> Ubiquinone  (cytosol)
   Genes: NA Closed in the default model.

23. vitamin C demand (DMN0038)
   L-Ascorbate ->  (cytosol)
   Genes: NA

24. dihydrobiopterin demand (DMN0048)
   6,7-Dihydrobiopterin ->  (cytosol)
   Genes: NA

25. tmao and urea demand for osmotic balancing (DMN0058)
   2 Urea + Trimethylamine N-oxide ->  (cytosol)
   Genes: NA

26. cyclopropane fatty acid demand (DMN0080)
   cis-3,4-methylenedecanoyl coa -> CoA  (mitochondrion)
   Genes: NA

27. Diiodotyrosine demand (DMN1001)
   3,5-Diiodo-L-tyrosine ->  (cytosol)
   Genes: NA

28. electron transfer flavoprotein (RMC0155)
   FADH2 + Electron transfer flavoprotein oxidized -> FAD + Electron transfer flavoprotein reduced  (mitochondrion)
   Genes: NA

29. Electron-transferring-flavoprotein:ubiquinone oxidoreductase (RM04433)
   Ubiquinone + Electron transfer flavoprotein reduced -> Ubiquinol + Electron transfer flavoprotein oxidized  (mitochondrion)
   Genes: C05D11.12 and (F27D4.1 and F23C8.5)